Organism: Mus musculus
Category: Metabolite Pathway / Metabolic
Propagated by homology from PW043150

## Summary
A triglyceride (TG, triacylglycerol, TAG, or triacylglyceride) is an ester derived from glycerol and three fatty acids. Triglycerides are the main constituents of body fat in humans and other animals, as well as vegetable fat. They are also present in the blood to enable the bidirectional transference of adipose fat and blood glucose from the liver, and are a major component of human skin oils. (Wikipedia) De novo biosynthesis of triglycerides is also known as the phosphatidic acid pathway, and it is mainly associated with the liver and adipose tissue. All membrane-localized enzymes are coloured dark green in the image. First, dihydroxyacetone phosphate (or glycerone phosphate) from glycolysis is used by the cytosolic enzyme glycerol-3-phosphate dehydrogenase [NAD(+)] to synthesize sn-glycerol 3-phosphate. Second, the mitochondrial outer membrane enzyme glycerol-3-phosphate acyltransferase esterifies an acyl-group to the sn-1 position of sn-glycerol 3-phosphate to form 1-acyl-sn-glycerol 3-phosphate (lysophosphatidic acid or LPA). The next three steps are localized to the endoplasmic reticulum membrane. The enzyme 1-acyl-sn-glycerol-3-phosphate acyltransferase converts LPA into phosphatidic acid (1,2-diacyl-sn-glycerol 3-phosphate) by esterifying an acyl-group to the sn-2 position of the glycerol backbone. Next, magnesium-dependent phosphatidate phosphatase catalyzes the conversion of phosphatidic acid into diacylglycerol. Last, the enzyme diacylglycerol O-acyltransferase synthesizes triacylglycerol from diacylglycerol and a fatty acyl-CoA.

## Proteins
Glycerol-3-phosphate dehydrogenase [NAD(+)], cytoplasmic (Gpd1, P13707)

## Metabolites
Coenzyme A; Decanoyl-CoA; DG(i-22:0/i-17:0/0:0); Dihydroxyacetone phosphate; Glycerol 3-phosphate; Hydrogen Ion; Isodocosanoyl-CoA; Isoheptadecanoyl-CoA; LysoPA(i-22:0/0:0); NAD; NADH; PA(i-22:0/i-17:0); Phosphate; TG(i-22:0/i-17:0/10:0); Water

## Reactions among these elements
1. Dihydroxyacetone phosphate + NADH => Glycerol 3-phosphate + NAD; catalysed by Glycerol-3-phosphate dehydrogenase [NAD(+)], cytoplasmic (Gpd1)
2. Isodocosanoyl-CoA + Glycerol 3-phosphate => Coenzyme A + LysoPA(i-22:0/0:0); catalysed by Glycerol-3-phosphate acyltransferase (Gpam)
3. LysoPA(i-22:0/0:0) + Isoheptadecanoyl-CoA => Coenzyme A + PA(i-22:0/i-17:0); catalysed by 1-Acyl-sn-glycerol-3-phosphate acyltransferase (Agpat2)
4. PA(i-22:0/i-17:0) + Water => DG(i-22:0/i-17:0/0:0) + Phosphate; catalysed by Phosphatidate phosphatase (Lpin1)
5. DG(i-22:0/i-17:0/0:0) + Decanoyl-CoA => TG(i-22:0/i-17:0/10:0) + Coenzyme A; catalysed by Diacylglycerol O-acyltransferase

## References
PMID 3027100, PMID 3755721, PMID 3015943, PMID 1721057, PMID 16682971, PMID 16141072, PMID 9299423, PMID 14656967, PMID 15367102, PMID 11792863, PMID 11138012, PMID 9789033

Pathway: De Novo Triacylglycerol Biosynthesis TG(i-22:0/i-17:0/10:0) (SMP0149249, PW150918)